One subsystem of Path2Models BMID000000142157, a genome-scale metabolic model of Corynebacterium pseudotuberculosis PAT10: 20 reactions and 17 genes.
The model assigns no subsystems; reactions are grouped by the KEGG pathway of their KEGG reaction, so a group may be only a fragment of its pathway. Arrows are two-way because the pipeline did not curate directions.

1. D-fructose-1,6-bisphosphate D-glyceraldehyde-3-phosphate-lyase (glycerone-phosphate-forming), EC 4.1.2.13
   D-fructofuranose 1,6-bisphosphate(4-) <=> D-glyceraldehyde 3-phosphate + glycerone phosphate  (intracellular)
   Genes: CpPAT10_1864

2. 2-deoxy-D-ribose-5-phosphate acetaldehyde-lyase (D-glyceraldehyde-3-phosphate-forming), EC 4.1.2.4
   D-glyceraldehyde 3-phosphate + acetaldehyde <=> 2-deoxy-D-ribofuranose 5-phosphate(2-)  (intracellular)
   Genes: CpPAT10_0165

3. R02750, EC 2.7.1.15
   H(+) + 2-deoxy-D-ribofuranose 5-phosphate(2-) + ADP <=> ATP + Deoxyribose  (intracellular)
   Genes: CpPAT10_0488

4. Sedoheptulose-7-phosphate:D-glyceraldehyde-3-phosphate glycolaldehyde transferase, EC 2.2.1.1
   sedoheptulose 7-phosphate(2-) + D-glyceraldehyde 3-phosphate <=> D-xylulose 5-phosphate(2-) + D-ribose 5-phosphate  (intracellular)
   Genes: CpPAT10_1096

5. ATP:D-ribose-5-phosphate diphosphotransferase, EC 2.7.6.1
   H(+) + AMP + 5-phosphoribosyl diphosphate <=> ATP + D-ribose 5-phosphate  (intracellular)
   Genes: CpPAT10_0703

6. ATP:D-ribose 5-phosphotransferase, EC 2.7.1.15
   H(+) + ADP + D-ribose 5-phosphate <=> ATP + beta-D-ribose  (intracellular)
   Genes: CpPAT10_0488

7. D-ribose-5-phosphate aldose-ketose-isomerase, EC 5.3.1.20, 5.3.1.6
   D-ribulose 5-phosphate(2-) <=> D-ribose 5-phosphate  (intracellular)
   Genes: CpPAT10_1607

8. D-Ribose 1,5-phosphomutase, EC 5.4.2.2, 5.4.2.7
   alpha-D-ribose 1-phosphate(2-) <=> D-ribose 5-phosphate  (intracellular)
   Genes: CpPAT10_1690

9. D-Ribulose-5-phosphate 3-epimerase, EC 5.1.3.1
   D-xylulose 5-phosphate(2-) <=> D-ribulose 5-phosphate(2-)  (intracellular)
   Genes: CpPAT10_1115

10. 6-phospho-D-gluconate:NADP+ 2-oxidoreductase (decarboxylating), EC 1.1.1.-, 1.1.1.44
   CO(2) + D-ribulose 5-phosphate(2-) + NADPH <=> 6-phosphonatooxy-D-gluconate + NADP(+)  (intracellular)
   Genes: CpPAT10_1004

11. 6-Phospho-D-glucono-1,5-lactone lactonohydrolase, EC 3.1.1.31
   H2O + 6-O-phosphono-D-glucono-1,5-lactone <=> H(+) + 6-phosphonatooxy-D-gluconate  (intracellular)
   Genes: CpPAT10_1100

12. ATP:D-Gluconate 6-phosphotransferase, EC 2.7.1.12
   H(+) + 6-phosphonatooxy-D-gluconate + ADP <=> ATP + D-gluconate  (intracellular)
   Genes: CpPAT10_0139

13. D-glucose-6-phosphate:NADP+ 1-oxidoreductase, EC 1.1.1.49
   H(+) + 6-O-phosphono-D-glucono-1,5-lactone + NADPH <=> NADP(+) + beta-D-glucose 6-phosphate(2-)  (intracellular)
   Genes: CpPAT10_1098

14. alpha-D-Glucose 6-phosphate ketol-isomerase, EC 5.1.3.15, 5.3.1.9
   alpha-D-glucose 6-phosphate(2-) <=> beta-D-glucose 6-phosphate(2-)  (intracellular)
   Genes: CpPAT10_0639 or CpPAT10_2076

15. D-Fructose 6-phosphate:D-glyceraldehyde-3-phosphate glycolaldehyde transferase, EC 2.2.1.1
   D-xylulose 5-phosphate(2-) + D-erythrose 4-phosphate(2-) <=> D-glyceraldehyde 3-phosphate + beta-D-fructofuranose 6-phosphate(2-)  (intracellular)
   Genes: CpPAT10_1096

16. sedoheptulose-7-phosphate:D-glyceraldehyde-3-phosphate glyceronetransferase, EC 2.2.1.2
   D-erythrose 4-phosphate(2-) + beta-D-fructofuranose 6-phosphate(2-) <=> sedoheptulose 7-phosphate(2-) + D-glyceraldehyde 3-phosphate  (intracellular)
   Genes: CpPAT10_1097

17. ATP:D-fructose-6-phosphate 1-phosphotransferase, EC 2.7.1.11
   H(+) + D-fructofuranose 1,6-bisphosphate(4-) + ADP <=> ATP + beta-D-fructofuranose 6-phosphate(2-)  (intracellular)
   Genes: CpPAT10_0878 or CpPAT10_0736

18. D-Fructose-1,6-bisphosphate 1-phosphohydrolase, EC 3.1.3.11
   H2O + D-fructofuranose 1,6-bisphosphate(4-) <=> beta-D-fructofuranose 6-phosphate(2-) + phosphate  (intracellular)
   Genes: CpPAT10_0736 or CpPAT10_0878

19. alpha-D-Glucose 6-phosphate ketol-isomerase, EC 5.3.1.9
   beta-D-fructofuranose 6-phosphate(2-) <=> alpha-D-glucose 6-phosphate(2-)  (intracellular)
   Genes: CpPAT10_0639

20. ADP:D-fructose-6-phosphate 1-phosphotransferase, EC 2.7.1.146
   H(+) + AMP + D-fructofuranose 1,6-bisphosphate(4-) <=> ADP + beta-D-fructofuranose 6-phosphate(2-)  (intracellular)
   Genes: CpPAT10_0736 or CpPAT10_0878

Genes: CpPAT10_1864, CpPAT10_0878, CpPAT10_0736, CpPAT10_0639, CpPAT10_2076, CpPAT10_0488, CpPAT10_0165, CpPAT10_0703, CpPAT10_1096, CpPAT10_1607, CpPAT10_1115, CpPAT10_1004, CpPAT10_1100, CpPAT10_1098, CpPAT10_0139, CpPAT10_1097, CpPAT10_1690

Subsystem: Pentose phosphate pathway